One subsystem of AGORA2 Staphylococcus aureus M1078, a genome-scale metabolic model of Staphylococcus aureus M1078, version 2.01: 3 reactions and 1 gene.

- H2O + 1D-myo-inositol 1-phosphate(2-) → myo-inositol + phosphate in the cytosol. Myo-Inositol 1-Phosphatase (EC 3.1.3.25), encoded by I892_RS06470.
- H2O + 1D-myo-inositol 3-phosphate(2-) → myo-inositol + phosphate in the cytosol. Myo-Inositol 3-Phosphatase (EC 3.1.3.25), encoded by I892_RS06470.
- H2O + 1D-myo-inositol 4-phosphate(2-) → myo-inositol + phosphate in the cytosol. Myo-Inositol 4-Phosphatase (EC 3.1.3.25), encoded by I892_RS06470.

Subsystem: Inositol phosphate metabolism